De Novo Triacylglycerol Biosynthesis TG(22:0/18:1(9Z)/20:1(11Z)) (PW154935)

Organism: Bos taurus
Category: Metabolic
Propagated by homology from PW020579

Description:
A triglyceride (TG, triacylglycerol, TAG, or triacylglyceride) is an ester derived from glycerol and three fatty acids. Triglycerides are the main constituents of body fat in humans and other animals, as well as vegetable fat. They are also present in the blood to enable the bidirectional transference of adipose fat and blood glucose from the liver, and are a major component of human skin oils. (Wikipedia) De novo biosynthesis of triglycerides is also known as the phosphatidic acid pathway, and it is mainly associated with the liver and adipose tissue. All membrane-localized enzymes are coloured dark green in the image. First, dihydroxyacetone phosphate (or glycerone phosphate) from glycolysis is used by the cytosolic enzyme glycerol-3-phosphate dehydrogenase [NAD(+)] to synthesize sn-glycerol 3-phosphate. Second, the mitochondrial outer membrane enzyme glycerol-3-phosphate acyltransferase esterifies an acyl-group to the sn-1 position of sn-glycerol 3-phosphate to form 1-acyl-sn-glycerol 3-phosphate (lysophosphatidic acid or LPA). The next three steps are localized to the endoplasmic reticulum membrane. The enzyme 1-acyl-sn-glycerol-3-phosphate acyltransferase converts LPA into phosphatidic acid (1,2-diacyl-sn-glycerol 3-phosphate) by esterifying an acyl-group to the sn-2 position of the glycerol backbone. Next, magnesium-dependent phosphatidate phosphatase catalyzes the conversion of phosphatidic acid into diacylglycerol. Last, the enzyme diacylglycerol O-acyltransferase synthesizes triacylglycerol from diacylglycerol and a fatty acyl-CoA.

Reactions among these elements:
1. Dihydroxyacetone phosphate + NADH => Glycerol 3-phosphate + NAD; enzyme: Glycerol-3-phosphate dehydrogenase [NAD(+)], cytoplasmic (GPD1)
2. Docosanoyl-CoA + Glycerol 3-phosphate => Coenzyme A + LysoPA(22:0/0:0); enzyme: Glycerol-3-phosphate acyltransferase (GNPAT)
3. LysoPA(22:0/0:0) + Oleoyl-CoA => Coenzyme A + PA(22:0/18:1(9Z)); enzyme: 1-Acyl-sn-glycerol-3-phosphate acyltransferase
4. PA(22:0/18:1(9Z)) + Water => DG(22:0/18:1(9Z)/0:0) + Phosphate; enzyme: Phosphatidate phosphatase
5. DG(22:0/18:1(9Z)/0:0) + Gondoyl-CoA => TG(22:0/18:1(9Z)/20:1(11Z)) + Coenzyme A; enzyme: Diacylglycerol O-acyltransferase

Proteins:
Glycerol-3-phosphate dehydrogenase [NAD(+)], cytoplasmic (GPD1, Q5EA88)

Metabolites:
Coenzyme A; DG(22:0/18:1(9Z)/0:0); Dihydroxyacetone phosphate; Docosanoyl-CoA; Glycerol 3-phosphate; Gondoyl-CoA; Hydrogen Ion; LysoPA(22:0/0:0); NAD; NADH; Oleoyl-CoA; PA(22:0/18:1(9Z)); Phosphate; TG(22:0/18:1(9Z)/20:1(11Z)); Water